One subsystem of Model Exported from COBRA Toolbox (hongzhonglu/yeast_GEM_multi_omics_analysis), a genome-scale metabolic model of Saccharomyces cerevisiae S288C: 7 reactions and 9 genes.

1. chitin synthase
   UDP-N-acetyl-alpha-D-glucosamine → chitin + H+ + UDP  (cytoplasm)
   Genes: CHS3 or CHS2 or CHS1

2. [1,4-(N-Acetyl-beta-D-glucosaminyl)]n glycanohydrolase
   chitin + H2O ⇌ N-Acetyl-D-glucosamine  (cytoplasm)
   Genes: CTS2 or CTS1
   Note: added after new annotation (PR #142)

3. phosphoacetylglucosamine mutase
   N-acetyl-D-glucosamine 6-phosphate ⇌ N-acetyl-alpha-D-glucosamine 1-phosphate  (cytoplasm)
   Genes: PCM1

4. phosphoglucosamine mutase
   alpha-D-glucosamine 1-phosphate ⇌ alpha-D-glucosamine 6-phosphate  (cytoplasm)
   Genes: PCM1

5. glucosamine-6-phosphate deaminase
   alpha-D-glucosamine 6-phosphate + H2O → ammonium + D-fructose 6-phosphate  (cytoplasm)

6. NADH:ferricytochrome-b5 oxidoreductase
   NADH + 2 Ferricytochrome b5 ⇌ H+ + NAD + 2 Ferrocytochrome b5  (cytoplasm)
   Genes: CBR1 or PGA3
   Note: added after new annotation (PR #142)

7. NADH-cytochrome b5 reductase 1 (EC 1.6.2.2) (Microsomal cytochrome b reductase) (P35)
   NADH + 2 Ferricytochrome b5 ⇌ H+ + NAD + 2 Ferrocytochrome b5  (cytoplasm)
   Genes: CBR1 or MCR1 or PGA3
   Note: added after new annotation (PR #142)

Genes: CHS3, CHS2, CHS1, PCM1, CBR1, PGA3, MCR1, CTS2, CTS1

Subsystem: Amino sugar and nucleotide sugar metabolism